# DNA replication - Flavobacterium psychrophilum Z2
KEGG pathway fpsz03030
Organism: Flavobacterium psychrophilum Z2 (Prokaryotes > Bacteria > Bacteroidota > Flavobacterium)
Projected from a reference pathway through KEGG orthologs, so not all of it need apply to this organism.
Class: Genetic Information Processing > Replication and repair

A complex network of interacting proteins and enzymes is required for DNA replication. Generally, DNA replication follows a multistep enzymatic pathway. At the DNA replication fork, a DNA helicase (DnaB or MCM complex) precedes the DNA synthetic machinery and unwinds the duplex parental DNA in cooperation with the SSB or RPA. On the leading strand, replication occurs continuously in a 5 to 3 direction, whereas on the lagging strand, DNA replication occurs discontinuously by synthesis and joining of short Okazaki fragments. In prokaryotes, the leading strand replication apparatus consists of a DNA polymerase (pol III core), a sliding clamp (beta), and a clamp loader (gamma delta complex). The DNA primase (DnaG) is needed to form RNA primers. Normally, during replication of the lagging-strand DNA template, an RNA primer is removed either by an RNase H or by the 5 to 3 exonuclease activity of DNA pol I, and the DNA ligase joins the Okazaki fragments. In eukaryotes, three DNA polymerases (alpha, delta, and epsilon) have been identified. DNA primase forms a permanent complex with DNA polymerase alpha. PCNA and RFC function as a clamp and a clamp loader. FEN 1 and RNase H1 remove the RNA from the Okazaki fragments and DNA ligase I joins the DNA.

Genes:
- AMR72_14835: DNA polymerase III subunit epsilon [K02342; EC 2.7.7.7]
- AMR72_16950: exonuclease [K02342; EC 2.7.7.7]
- AMR72_15100: DNA polymerase III subunit epsilon [K02342; EC 2.7.7.7]
- AMR72_01500: DNA polymerase III subunit epsilon [K02342; EC 2.7.7.7]
- AMR72_15365: DNA polymerase III subunit epsilon [K02342; EC 2.7.7.7]
- AMR72_06490: DNA polymerase III subunit epsilon [K02342; EC 2.7.7.7]
- AMR72_08000: DNA polymerase III subunit alpha [K02337; EC 2.7.7.7]
- AMR72_00885: DNA polymerase III subunit gamma/tau [K02343; EC 2.7.7.7]
- AMR72_10270: DNA polymerase III subunit delta' [K02341; EC 2.7.7.7]
- AMR72_00760: DNA polymerase III subunit delta [K02340; EC 2.7.7.7]
- AMR72_02165: DNA polymerase III subunit beta [K02338; EC 2.7.7.7]
- AMR72_15575: DNA helicase [K02314; EC 5.6.2.3]
- AMR72_12760: DNA primase [K02316; EC 2.7.7.101]
- AMR72_09565: single-stranded DNA-binding protein [K03111]
- AMR72_11970: single-stranded DNA-binding protein [K03111]
- AMR72_15190: hypothetical protein [K03111]
- AMR72_11160: ribonuclease HI [K03469; EC 3.1.26.4]
- AMR72_06525: ribonuclease HII [K03470; EC 3.1.26.4]
- AMR72_07820: DNA polymerase I [K02335; EC 2.7.7.7]
- AMR72_16780: DNA ligase [K01972; EC 6.5.1.2]
